Pyrimidine metabolism in Haloquadratum walsbyi (strain DSM 16790 / HBSQ001)
Subsystem of Path2Models BMID000000141138, a genome-scale metabolic model of Haloquadratum walsbyi (strain DSM 16790 / HBSQ001). It holds 55 reactions and 86 genes.
The model assigns no subsystems; reactions are grouped by the KEGG pathway of their KEGG reaction, so a group may be only a fragment of its pathway. Arrows are two-way because the pipeline did not curate directions.

- UDP + ADP ⇌ ATP + UMP(2-) in the intracellular. ATP:UMP phosphotransferase (EC 2.7.4.14, 2.7.4.22, 2.7.4.25, 2.7.4.4), encoded by pyrH or cmk or cmk or MetaCyc_GJSR_112_MONOMER or MetaCyc_GJSR_1838_MONOMER or MetaCyc_GJSR_1866_MONOMER. KEGG R00158.
- uracil + 5-phosphoribosyl diphosphate ⇌ diphosphate(3-) + UMP(2-) in the intracellular. UMP:diphosphate phospho-alpha-D-ribosyltransferase (EC 2.4.2.9), encoded by upp or MetaCyc_GJSR_31_MONOMER. KEGG R00966.
- orotate + 5-phosphoribosyl diphosphate ⇌ diphosphate(3-) + orotidine 5'-phosphate(3-) in the intracellular. Orotidine-5'-phosphate:diphosphate phospho-alpha-D-ribosyl-transferase (EC 2.4.2.10), encoded by gfcR or pyrE or MetaCyc_GJSR_705_MONOMER or MetaCyc_GJSR_2347_MONOMER. KEGG R01870.
- H(+) + orotidine 5'-phosphate(3-) ⇌ CO(2) + UMP(2-) in the intracellular. orotidine-5'-phosphate carboxy-lyase (UMP-forming) (EC 4.1.1.23), encoded by pyrF or MetaCyc_GJSR_2337_MONOMER. KEGG R00965.
- H2O + UMP(2-) ⇌ uridine + phosphate in the intracellular. Uridine 5'-monophosphate phosphohydrolase (EC 3.1.3.1, 3.1.3.2, 3.1.3.25, 3.1.3.31, 3.1.3.5, 3.1.4.16), encoded by HQ_RS08790 or surE or surE. KEGG R00963.
- uridine + phosphate ⇌ uracil + alpha-D-ribose 1-phosphate(2-) in the intracellular. Uridine:phosphate alpha-D-ribosyltransferase (EC 2.4.2.2, 2.4.2.3), encoded by HQ_RS04590 or HQ_RS08410 or HQ_RS11245 or MetaCyc_GJSR_958_MONOMER or MetaCyc_GJSR_1748_MONOMER or MetaCyc_GJSR_2319_MONOMER. KEGG R01876.
- H(+) + H2O + cytosine ⇌ NH4(+) + uracil in the intracellular. Cytosine aminohydrolase (EC 3.5.4.1), encoded by HQ_RS05390 or HQ_RS08280 or MetaCyc_GJSR_1128_MONOMER or MetaCyc_GJSR_1721_MONOMER or MetaCyc_GJSR_2119_MONOMER. KEGG R00974.
- H(+) + H2O + CTP(3-) ⇌ UTP (3-) + NH4(+) in the intracellular. CTP aminohydrolase (EC 3.5.4.13), encoded by dcd or HQ_RS10815. KEGG R00568.
- 2 H(+) + CTP(3-) + ADP + phosphate ⇌ UTP (3-) + NH4(+) + ATP in the intracellular. UTP:ammonia ligase (ADP-forming) (EC 6.3.4.2), encoded by pyrG. KEGG R00571.
- H(+) + H2O + cytidine ⇌ NH4(+) + uridine in the intracellular. Cytidine aminohydrolase (EC 3.5.4.5), encoded by cdd or MetaCyc_GJSR_1747_MONOMER. KEGG R01878.
- H(+) + H2O + dCTP(3-) ⇌ NH4(+) + dUTP(3-) in the intracellular. dCTP aminohydrolase (EC 3.5.4.13, 3.5.4.14), encoded by dcd or HQ_RS10815 or MetaCyc_GJSR_1076_MONOMER or MetaCyc_GJSR_296_MONOMER or MetaCyc_GJSR_2227_MONOMER. KEGG R02325.
- H(+) + ATP + dUDP ⇌ dUTP(3-) + ADP in the intracellular. ATP:dUDP phosphotransferase (EC 2.7.4.6), encoded by ndk or MetaCyc_GJSR_1989_MONOMER. KEGG R02331.
- H2O + dUTP(3-) ⇌ H(+) + diphosphate(3-) + dUMP in the intracellular. dUTP nucleotidohydrolase (EC 3.6.1.19, 3.6.1.23), encoded by HQ_RS01770. KEGG R02100.
- dUDP + ADP ⇌ dUMP + ATP in the intracellular. ATP:dUMP phosphotransferase (EC 2.7.4.14, 2.7.4.22, 2.7.4.25, 2.7.4.4, 2.7.4.9, 2.7.4.-), encoded by tmk. KEGG R02098.
- H(+) + dUMP + ADP ⇌ ATP + 2'-deoxyuridine in the intracellular. ATP:deoxyuridine 5'-phosphotransferase (EC 2.7.1.21, 2.7.1.76), encoded by HQ_RS04070 or MetaCyc_GJSR_855_MONOMER. KEGG R02099.
- H(+) + H2O + 2'-deoxycytidine ⇌ NH4(+) + 2'-deoxyuridine in the intracellular. Deoxycytidine aminohydrolase (EC 3.5.4.14, 3.5.4.5), encoded by cdd. KEGG R02485.
- 2'-deoxyuridine + phosphate ⇌ uracil + 2-deoxy-alpha-D-ribose 1-phosphate(2-) in the intracellular. deoxyuridine:orthophosphate 2-deoxy-D-ribosyltransferase (EC 2.4.2.1, 2.4.2.2, 2.4.2.23, 2.4.2.4), no gene assigned. KEGG R02484.
- thymidine + phosphate ⇌ thymine + 2-deoxy-alpha-D-ribose 1-phosphate(2-) in the intracellular. thymidine:phosphate deoxy-alpha-D-ribosyltransferase (EC 2.4.2.2, 2.4.2.4), no gene assigned. KEGG R01570.
- H(+) + H2O + 5-methylcytosine ⇌ NH4(+) + thymine in the intracellular. 5-Methylcytosine aminohydrolase (EC 3.5.4.1), encoded by HQ_RS05390 or HQ_RS08280. KEGG R01411.
- H2O + pseudouridine 5'-phosphate(2-) ⇌ uracil + D-ribose 5-phosphate in the intracellular. uracil hydro-lyase (adding D-ribose 5-phosphate;pseudouridine-5'-phosphate-forming) (EC 3.2.-.-, 4.2.1.70), encoded by MetaCyc_GJSR_2204_MONOMER. KEGG R01055.
- (6R)-5,10-methylenetetrahydrofolate + dUMP ⇌ dTMP + dihydrofolate(2-) in the intracellular. 5,10-Methylenetetrahydrofolate:dUMP C-methyltransferase (EC 2.1.1.45), encoded by thyA or MetaCyc_GJSR_1547_MONOMER. KEGG R02101.
- dTDP + ADP ⇌ dTMP + ATP in the intracellular. ATP:dTMP phosphotransferase (EC 2.7.4.12, 2.7.4.9), encoded by tmk or MetaCyc_GJSR_2263_MONOMER. KEGG R02094.
- H2O + dTMP ⇌ thymidine + phosphate in the intracellular. Thymidylate 5'-phosphohydrolase (EC 3.1.3.35, 3.1.3.5), encoded by HQ_RS08790 or surE or surE. KEGG R01569.
- H(+) + dTMP + ADP ⇌ ATP + thymidine in the intracellular. ATP:thymidine 5'-phosphotransferase (EC 2.7.1.21), encoded by HQ_RS04070 or MetaCyc_GJSR_855_MONOMER. KEGG R01567.
- diphosphate(3-) + A 3'-phosphopolynucleotide ⇌ UTP (3-) + A 3'-phosphopolynucleotide in the intracellular. UTP:RNA uridylyltransferase (EC 2.7.7.48, 2.7.7.52, 2.7.7.6), encoded by HQ_RS01475 or HQ_RS01740 or spt4 or HQ_RS03580 or HQ_RS09675 or HQ_RS09875 or HQ_RS09885 or HQ_RS09910 or HQ3393A or HQ_RS12225 or rpoB or HQ_RS12235 or HQ_RS12240 or HQ_RS07160 or HQ_RS11190. KEGG R00443.
- A 3'-phosphopolynucleotide + CTP(3-) ⇌ diphosphate(3-) + A 3'-phosphopolynucleotide in the intracellular. CTP:RNA cytidylyltransferase (DNA-directed) (EC 2.7.7.48, 2.7.7.6), encoded by HQ_RS01475 or HQ_RS01740 or spt4 or HQ_RS03580 or HQ_RS09675 or HQ_RS09875 or HQ_RS09885 or HQ_RS09910 or HQ3393A or HQ_RS12225 or rpoB or HQ_RS12235 or HQ_RS12240 or HQ_RS07160 or HQ_RS11190. KEGG R00442.
- diphosphate(3-) + DNA ⇌ dCTP(3-) + DNA in the intracellular. Deoxycytidine triphosphate:DNA deoxynucleotidyltransferase (DNA-directed) (EC 2.7.7.7), encoded by HQ_RS00015 or HQ_RS03625 or HQ3461A or HQ_RS13695. KEGG R00377.
- H(+) + ATP + dCDP ⇌ dCTP(3-) + ADP in the intracellular. ATP:dCDP phosphotransferase (EC 2.7.4.6), encoded by ndk or MetaCyc_GJSR_1989_MONOMER. KEGG R02326.
- diphosphate(3-) + DNA ⇌ dTTP(3-) + DNA in the intracellular. deoxythymidine triphosphate:DNA deoxynucleotidyltransferase (DNA-directed) (EC 2.7.7.7), encoded by HQ_RS00015 or HQ_RS03625 or HQ3461A or HQ_RS13695. KEGG R00378.
- H(+) + dTDP + ATP ⇌ dTTP(3-) + ADP in the intracellular. ATP:dTDP phosphotransferase (EC 2.7.4.6), encoded by ndk or MetaCyc_GJSR_1989_MONOMER. KEGG R02093.
- H(+) + diphosphate(3-) + UMP(2-) ⇌ UTP (3-) + H2O in the intracellular. Uridine triphosphate pyrophosphohydrolase (EC 3.1.3.31, 3.1.4.1, 3.6.1.19, 3.6.1.23, 3.6.1.8, 3.6.1.9), encoded by HQ_RS01770. KEGG R00662.
- H(+) + UDP + ATP ⇌ UTP (3-) + ADP in the intracellular. ATP:UDP phosphotransferase (EC 2.7.4.6), encoded by ndk. KEGG R00156.
- 2 H(+) + CTP(3-) + ADP + L-glutamate + phosphate ⇌ UTP (3-) + H2O + ATP + L-glutamine zwitterion in the intracellular. UTP:L-glutamine amido-ligase (ADP-forming) (EC 6.3.4.2), encoded by pyrG or MetaCyc_GJSR_2313_MONOMER. KEGG R00573.
- H2O + 2 ATP + L-glutamine zwitterion + bicarbonate ⇌ 2 H(+) + carbamoyl phosphate(2-) + 2 ADP + L-glutamate + phosphate in the intracellular. hydrogen-carbonate:L-glutamine amido-ligase (ADP-forming, carbamate-phosphorylating) (EC 6.3.5.5), encoded by carA or carB or MetaCyc_GJSR_1878_MONOMER or MetaCyc_GJSR_2434_MONOMER. KEGG R00575.
- H(+) + N-carbamoyl-L-aspartate(2-) + phosphate ⇌ carbamoyl phosphate(2-) + L-aspartate(1-) in the intracellular. carbamoyl-phosphate:L-aspartate carbamoyltransferase (EC 2.1.3.2), encoded by pyrI or pyrB or MetaCyc_GJSR_942_MONOMER or MetaCyc_GJSR_943_MONOMER. KEGG R01397.
- H2O + UppppU ⇌ H(+) + UTP (3-) + UMP(2-) in the intracellular. P1,P4-bis(5'-uridyl)-tetraphosphate uridylohydrolase (EC 3.6.1.17), encoded by HQ_RS11275. KEGG R00969.
- H(+) + uridine + GTP ⇌ H(+) + GDP(2-) + UMP(2-) in the intracellular. GTP:uridine 5'-phosphotransferase (EC 2.7.1.48), no gene assigned. KEGG R00968.
- H(+) + cytidine + GTP ⇌ H(+) + GDP(2-) + CMP in the intracellular. GTP:cytidine 5'-phosphotransferase (EC 2.7.1.-, 2.7.1.48), no gene assigned. KEGG R00517.
- H(+) + H(+) + UDP + phosphate ⇌ UTP (3-) + H2O in the intracellular. UTP phosphohydrolase (EC 3.1.3.31, 3.1.3.8, 3.6.1.15, 3.6.1.28, 3.6.1.3, 3.6.1.39, 3.6.1.5, 3.6.1.6, 3.6.1.9, 3.6.3.44, 3.6.4.1, 3.6.4.12, 3.6.4.13, 3.6.4.2, 3.6.4.8, 3.6.4.9), encoded by MetaCyc_GJSR_362_MONOMER. KEGG R00159.
- orotate + succinate(2-) ⇌ (S)-dihydroorotate + fumarate(2-) in the intracellular. (S)-dihydroorotate:fumarate oxidoreductase (EC 1.3.98.1), encoded by HQ_RS00275 or MetaCyc_GJSR_54_MONOMER. KEGG R01867.
- H2O + (S)-dihydroorotate ⇌ H(+) + N-carbamoyl-L-aspartate(2-) in the intracellular. (S)-dihydroorotate amidohydrolase (EC 3.5.2.3), encoded by HQ_RS00340 or HQ_RS04820 or MetaCyc_GJSR_73_MONOMER or MetaCyc_GJSR_1009_MONOMER. KEGG R01993.
- orotate + a quinol ⇌ a quinone + (S)-dihydroorotate in the intracellular. (S)-dihydroorotate:quinone oxidoreductase (EC 1.3.5.2), encoded by HQ_RS00275. KEGG R01868.
- H(+) + NADH(2-) + orotate ⇌ (S)-dihydroorotate + NAD(+) in the intracellular. (S)-dihydroorotate:NAD+ oxidoreductase (EC 1.3.1.14, 1.3.3.2, 1.3.99.11), encoded by HQ_RS00275. KEGG R01869.
- H2O + CMP ⇌ cytidine + phosphate in the intracellular. Cytidine-5'-monophosphate phosphohydrolase (EC 3.1.3.1, 3.1.3.2, 3.1.3.5), encoded by HQ_RS08790 or surE or surE. KEGG R00511.
- H2O + 2',3'-cyclic UMP ⇌ H(+) + 3'-UMP in the intracellular. 2',3'-Cyclic UMP 3'-nucleotidohydrolase (EC 3.1.4.16), encoded by HQ_RS08790. KEGG R03538.
- H2O + 2',3'-cyclic CMP ⇌ H(+) + 3'-CMP in the intracellular. 2',3'-Cyclic CMP 3'-nucleotidohydrolase (EC 3.1.4.16), encoded by HQ_RS08790. KEGG R03929.
- thioredoxin + UDP ⇌ thioredoxin disulfide + H2O + dUDP in the intracellular. 2'-Deoxyuridine 5'-diphosphate:oxidized-thioredoxin 2'-oxidoreductase (EC 1.17.4.1), encoded by HQ2859A or MetaCyc_GJSR_1963_MONOMER. KEGG R02018.
- H(+) + thioredoxin disulfide + NADPH ⇌ thioredoxin + NADP(+) in the intracellular. NADPH:oxidized-thioredoxin oxidoreductase (EC 1.6.4.5, 1.8.1.9), encoded by HQ_RS03045 or HQ_RS03360 or MetaCyc_GJSR_631_MONOMER or MetaCyc_GJSR_693_MONOMER. KEGG R02016.
- thioredoxin + CDP ⇌ thioredoxin disulfide + H2O + dCDP in the intracellular. 2'-Deoxycytidine diphosphate:oxidized-thioredoxin 2'-oxidoreductase (EC 1.17.4.1), encoded by HQ2859A. KEGG R02024.
- dCDP + ADP ⇌ dCMP(2-) + ATP in the intracellular. ATP:dCMP phosphotransferase (EC 2.7.4.14, 2.7.4.25, 2.7.4.-), encoded by cmk or cmk or MetaCyc_GJSR_1838_MONOMER or MetaCyc_GJSR_1866_MONOMER. KEGG R01665.
- H2O + dCMP(2-) ⇌ 2'-deoxycytidine + phosphate in the intracellular. 2'-Deoxycytidine 5'-monophosphate phosphohydrolase (EC 3.1.3.-, 3.1.3.5), encoded by HQ_RS08790 or surE or surE. KEGG R01664.
- H2O + dCDP ⇌ H(+) + dCMP(2-) + phosphate in the intracellular. dCDP nucleotidohydrolase (EC 3.6.1.12, 3.6.1.15, 3.6.1.19, 3.6.1.6, 3.6.1.9), encoded by cmk or cmk. KEGG R01667.
- H(+) + CDP + ATP ⇌ CTP(3-) + ADP in the intracellular. ATP:CDP phosphotransferase (EC 2.7.4.3, 2.7.4.6), encoded by ndk or MetaCyc_GJSR_1989_MONOMER. KEGG R00570.
- H2O + CTP(3-) ⇌ H(+) + CDP + phosphate in the intracellular. CTP phosphohydrolase (EC 3.1.3.2, 3.1.3.8, 3.1.4.16, 3.1.4.37, 3.6.1.15, 3.6.1.28, 3.6.1.3, 3.6.1.5, 3.6.1.6, 3.6.1.9, 3.6.3.44, 3.6.4.1, 3.6.4.12, 3.6.4.13, 3.6.4.2, 3.6.4.8, 3.6.4.9), encoded by MetaCyc_GJSR_362_MONOMER. KEGG R00569.
- CDP + ADP ⇌ ATP + CMP in the intracellular. ATP:CMP phosphotransferase (EC 2.7.4.14, 2.7.4.25, 2.7.4.3), encoded by cmk or cmk or MetaCyc_GJSR_1838_MONOMER or MetaCyc_GJSR_1866_MONOMER. KEGG R00512.

Genes: HQ2859A, MetaCyc_GJSR_1963_MONOMER, pyrH, cmk, MetaCyc_GJSR_112_MONOMER, MetaCyc_GJSR_1838_MONOMER, MetaCyc_GJSR_1866_MONOMER, carA, carB, MetaCyc_GJSR_1878_MONOMER, MetaCyc_GJSR_2434_MONOMER, pyrI, pyrB, MetaCyc_GJSR_942_MONOMER, MetaCyc_GJSR_943_MONOMER, HQ_RS00340, HQ_RS04820, MetaCyc_GJSR_73_MONOMER, MetaCyc_GJSR_1009_MONOMER, HQ_RS00275, MetaCyc_GJSR_54_MONOMER, gfcR, pyrE, MetaCyc_GJSR_705_MONOMER, MetaCyc_GJSR_2347_MONOMER, HQ_RS01475, HQ_RS01740, spt4, HQ_RS03580, HQ_RS09675, HQ_RS09875, HQ_RS09885, HQ_RS09910, HQ3393A, HQ_RS12225, rpoB, HQ_RS12235, HQ_RS12240, HQ_RS07160, HQ_RS11190, ndk, dcd, HQ_RS10815, pyrG, MetaCyc_GJSR_2313_MONOMER, upp, MetaCyc_GJSR_31_MONOMER, HQ_RS08790, surE, HQ_RS04590, HQ_RS08410, HQ_RS11245, MetaCyc_GJSR_958_MONOMER, MetaCyc_GJSR_1748_MONOMER, MetaCyc_GJSR_2319_MONOMER, MetaCyc_GJSR_1989_MONOMER, cdd, MetaCyc_GJSR_1747_MONOMER, HQ_RS05390, HQ_RS08280, MetaCyc_GJSR_1128_MONOMER, MetaCyc_GJSR_1721_MONOMER, MetaCyc_GJSR_2119_MONOMER, HQ_RS03045, HQ_RS03360, MetaCyc_GJSR_631_MONOMER, MetaCyc_GJSR_693_MONOMER, MetaCyc_GJSR_1076_MONOMER, MetaCyc_GJSR_296_MONOMER, MetaCyc_GJSR_2227_MONOMER, HQ_RS00015, HQ_RS03625, HQ3461A, HQ_RS13695, tmk, HQ_RS04070, MetaCyc_GJSR_855_MONOMER, thyA, MetaCyc_GJSR_1547_MONOMER, MetaCyc_GJSR_2263_MONOMER, pyrF, MetaCyc_GJSR_2337_MONOMER, HQ_RS01770, HQ_RS11275, MetaCyc_GJSR_362_MONOMER, MetaCyc_GJSR_2204_MONOMER